Biotin Metabolism in Mycobacterium tuberculosis H37Rv
Subsystem of iOSDD (erolkavvas/iEK1011_materials), a genome-scale metabolic model of Mycobacterium tuberculosis H37Rv. It holds 7 reactions and 7 genes.

reaction | equation | compartment | EC | gene rule | PMID
Adenosylmethionine-8-amino-7-oxononanoate transaminase | S-Adenosyl-L-methionine + 8-Amino-7-oxononanoate <-> S-Adenosyl-4-methylthio-2-oxobutanoate + 7,8-Diaminononanoate | cytosol | 2.6.1.62 | bioA [Rv1568] | -
DBTSr | ATP C10H12N5O13P3 + CO2 + 7,8-Diaminononanoate <-> Phosphate + 3 H+ + ADP C10H12N5O10P2 + Dethiobiotin | cytosol | - | bioD [Rv1570] | -
Biotin synthase (ala-L producing) | cys-L + Dethiobiotin <-> 2 H+ + ala-L + Biotin | cytosol | - | bioB [Rv1589] | -
8-amino-7-oxononanoate synthase | H+ + ala-L + Pimeloyl-CoA <-> CoA + CO2 + 8-Amino-7-oxononanoate | cytosol | 2.3.1.47 | bioF1 [Rv1569] or bioF2 [Rv0032] | -
Biotin acetyl CoA carboxylase ligase | ATP C10H12N5O13P3 + H+ + Biotin -> Diphosphate + Biotinyl 5 AMP C20H27N7O9PS | cytosol | 6.2.1.11, 6.3.4.10, 6.3.4.11 | birA [Rv3279c] | -
Biotin synthase | Dethiobiotin + 2 Sulfur <-> Biotin + Hydrogen sulfide | cytosol | 2.8.1.6 | bioB [Rv1589] | -
DTBTST | 2 S-Adenosyl-L-methionine + Dethiobiotin + Sulfur -> Biotin + 2 met-L + 2 dad-5 | cytosol | - | bioB [Rv1589] or lipA [Rv2218] | -